One subsystem of Lactobacillus reuteri strain An166 (Tjmoutinho/Lactobacillus), a genome-scale metabolic model of Limosilactobacillus reuteri: 15 reactions and 12 genes.
The model file names no subsystems; reactions are grouped by the subsystem or pathway that their identifiers have in BiGG, VMH, KEGG or MetaCyc, so a group may be only a fragment of its pathway.

- UDP-glucose <=> UDP-galactose in the cytosol. UDPglucose 4-epimerase (EC 5.1.3.2), encoded by 1598_._313_._peg_._1320.
- UDP-galactose <=> UDP-D-galacto-1,4-furanose in the cytosol. UDP-D-galactopyranose furanomutase (EC 5.4.99.9), encoded by 1598_._313_._peg_._752 or 1598_._313_._peg_._944.
- UTP + D-Galactose 1-phosphate <=> PPi + UDP-galactose in the cytosol. UTP:alpha-D-galactose-1-phosphate uridylyltransferase (EC 2.7.7.10), encoded by 1598_._313_._peg_._928.
- 6-Phospho-D-galactose <=> D-Tagatose 6-phosphate in the cytosol. D-Galactose 6-phosphate ketol-isomerase (EC 5.3.1.26), encoded by 1598_._313_._peg_._1280.
- UTP + D-Tagatose 6-phosphate <=> UDP + H+ + D-Tagatose 1,6-biphosphate in the cytosol. UTP:D-Tagatose 6-phosphate 1-phosphotransferase (EC 2.7.1.11), encoded by 1598_._313_._peg_._1256 or 1598_._313_._peg_._29 or 1598_._313_._peg_._668.
- CTP + D-Tagatose 6-phosphate <=> H+ + CDP + D-Tagatose 1,6-biphosphate in the cytosol. CTP:D-Tagatose 6-phosphate 1-phosphotransferase (EC 2.7.1.11), encoded by 1598_._313_._peg_._1256 or 1598_._313_._peg_._29 or 1598_._313_._peg_._668.
- ATP + D-Tagatose 6-phosphate <=> ADP + H+ + D-Tagatose 1,6-biphosphate in the cytosol. ATP:D-tagatose-6-phosphate 1-phosphotransferase (EC 2.7.1.11, 2.7.1.144, 2.7.1.56), encoded by (1598_._313_._peg_._1256 or 1598_._313_._peg_._29 or 1598_._313_._peg_._668) or 1598_._313_._peg_._927.
- ITP + D-Tagatose 6-phosphate <=> H+ + IDP + D-Tagatose 1,6-biphosphate in the cytosol. ITP:D-Tagatose 6-phosphate 1-phosphotransferase (EC 2.7.1.11), encoded by 1598_._313_._peg_._1256 or 1598_._313_._peg_._29 or 1598_._313_._peg_._668.
- H2O + Stachyose => Galactose + Melitose in the cytosol. a-galactosidase (stachyose) (EC 3.2.1.22), encoded by 1598_._313_._peg_._1030.
- H2O + Melibiose <=> D-Glucose + Galactose in the cytosol. melibiose galactohydrolase (EC 3.2.1.22), encoded by 1598_._313_._peg_._1030.
- ATP + Galactose <=> ADP + H+ + D-Galactose 1-phosphate in the cytosol. ATP:D-galactose 1-phosphotransferase (EC 2.7.1.6), encoded by 1598_._313_._peg_._927.
- H2O + Melitose => Sucrose + Galactose in the cytosol. Raffinose galactohydrolase (EC 3.2.1.22), encoded by 1598_._313_._peg_._1030.
- H2O + Sucrose => D-Glucose + D-Fructose in the cytosol. sucrose glucohydrolase (EC 3.2.1.10, 3.2.1.20, 3.2.1.48), encoded by 1598_._313_._peg_._972.
- 2-Dehydro-3-deoxy-D-galactonate 6-phosphate <=> Pyruvate + Glyceraldehyde3-phosphate in the cytosol. 2-dehydro-3-deoxy-D-galactonate-6-phosphate D-glyceraldehyde-3-phosphate-lyase (pyruvate-forming) (EC 4.1.2.21, 4.1.2.55), encoded by 1598_._313_._peg_._661.
- H2O + Manninotriose => Galactose + Melibiose in the cytosol. rxn03838 (EC 3.2.1.22), encoded by 1598_._313_._peg_._1030.

Genes: 1598_._313_._peg_._1256, 1598_._313_._peg_._29, 1598_._313_._peg_._668, 1598_._313_._peg_._927, 1598_._313_._peg_._1320, 1598_._313_._peg_._972, 1598_._313_._peg_._752, 1598_._313_._peg_._944, 1598_._313_._peg_._1280, 1598_._313_._peg_._1030, 1598_._313_._peg_._928, 1598_._313_._peg_._661

Subsystem: Galactose metabolism